dipicolinate biosynthesis in an organism or community that the file does not name
Subsystem of GCA_025147485.1 (dienerlab/2026_strain_course), a genome-scale metabolic model of an organism or community that the file does not name. It holds 3 reactions and 5 genes.

- ATP + L-Aspartate <=> ADP + 4-Phospho-L-aspartate in the cytosol. ATP:L-aspartate 4-phosphotransferase (EC 2.7.2.4), encoded by CP102263_1_1386 or CP102263_1_3345 or CP102263_1_398.
- Phosphate + NADP + L-Aspartate4-semialdehyde <=> H+ + NADPH + 4-Phospho-L-aspartate in the cytosol. L-Aspartate-4-semialdehyde:NADP+ oxidoreductase (phosphorylating) (EC 1.2.1.11), encoded by CP102263_1_515.
- Pyruvate + L-Aspartate4-semialdehyde => H+ + H2O + (2S,4S)-4-Hydroxy-2,3,4,5-tetrahydrodipicolinate in the cytosol. L-Aspartate-4-semialdehyde hydro-lyase (adding pyruvate and cyclizing) (EC 4.3.3.7), encoded by CP102263_1_3021.

Genes: CP102263_1_1386, CP102263_1_3345, CP102263_1_398, CP102263_1_515, CP102263_1_3021